Fatty acid metabolism - Salinibacterium sp. UTAS2018
KEGG pathway sala01212
Organism: Salinibacterium sp. UTAS2018 (Prokaryotes > Bacteria > Actinomycetota > Salinibacterium)
The steps and any description are KEGG's general ones. This genome's genes are matched to them by orthology.
Only part of this genome's gene assignments is listed here.
Class: Pathway map

[beta-Oxidation (module M00087, partly present)]
(1) Palmitoyl-CoA => trans-Hexadec-2-enoyl-CoA. Palmitoyl-CoA + FAD <=> trans-Hexadec-2-enoyl-CoA + FADH2 (R01279, EC 1.3.3.6). Catalysed by acyl-CoA oxidase: ESZ53_07945.
(2) trans-Hexadec-2-enoyl-CoA <=> (S)-3-Hydroxyhexadecanoyl-CoA. Reaction R04738.
(3) (S)-3-Hydroxyhexadecanoyl-CoA <=> 3-Oxopalmitoyl-CoA. (S)-3-Hydroxyhexadecanoyl-CoA + NAD+ <=> 3-Oxopalmitoyl-CoA + NADH + H+ (R04737, EC 1.1.1.35). Catalysed by 3-hydroxyacyl-CoA dehydrogenase: ESZ53_06415.
(4) 3-Oxopalmitoyl-CoA <=> Tetradecanoyl-CoA + Acetyl-CoA. Tetradecanoyl-CoA + Acetyl-CoA <=> CoA + 3-Oxopalmitoyl-CoA (R03991, EC 2.3.1.16). Catalysed by acetyl-CoA acyltransferase: ESZ53_03195, ESZ53_12790.
(5) Tetradecanoyl-CoA => trans-Tetradec-2-enoyl-CoA. Tetradecanoyl-CoA + FAD <=> trans-Tetradec-2-enoyl-CoA + FADH2 (R03990, EC 1.3.3.6). Catalysed by acyl-CoA oxidase: ESZ53_07945.
(6) trans-Tetradec-2-enoyl-CoA <=> (S)-3-Hydroxytetradecanoyl-CoA. Reaction R04740.
(7) (S)-3-Hydroxytetradecanoyl-CoA <=> 3-Oxotetradecanoyl-CoA. (S)-3-Hydroxytetradecanoyl-CoA + NAD+ <=> 3-Oxotetradecanoyl-CoA + NADH (R04739, EC 1.1.1.35). Catalysed by 3-hydroxyacyl-CoA dehydrogenase: ESZ53_06415.
(8) 3-Oxotetradecanoyl-CoA <=> Lauroyl-CoA + Acetyl-CoA. Lauroyl-CoA + Acetyl-CoA <=> CoA + 3-Oxotetradecanoyl-CoA (R03858, EC 2.3.1.16). Catalysed by acetyl-CoA acyltransferase: ESZ53_03195, ESZ53_12790.
(9) Lauroyl-CoA => 2-trans-Dodecenoyl-CoA. Lauroyl-CoA + FAD <=> 2-trans-Dodecenoyl-CoA + FADH2 (R03857, EC 1.3.3.6). Catalysed by acyl-CoA oxidase: ESZ53_07945.
(10) 2-trans-Dodecenoyl-CoA <=> (S)-3-Hydroxydodecanoyl-CoA. Reaction R04170.
(11) (S)-3-Hydroxydodecanoyl-CoA <=> 3-Oxododecanoyl-CoA. (S)-3-Hydroxydodecanoyl-CoA + NAD+ <=> 3-Oxododecanoyl-CoA + NADH + H+ (R04741, EC 1.1.1.35). Catalysed by 3-hydroxyacyl-CoA dehydrogenase: ESZ53_06415.
(12) 3-Oxododecanoyl-CoA <=> Decanoyl-CoA + Acetyl-CoA. Decanoyl-CoA + Acetyl-CoA <=> CoA + 3-Oxododecanoyl-CoA (R04742, EC 2.3.1.16). Catalysed by acetyl-CoA acyltransferase: ESZ53_03195, ESZ53_12790.
(13) Decanoyl-CoA => trans-Dec-2-enoyl-CoA. Decanoyl-CoA + FAD <=> trans-Dec-2-enoyl-CoA + FADH2 (R04754, EC 1.3.3.6). Catalysed by acyl-CoA oxidase: ESZ53_07945.
(14) trans-Dec-2-enoyl-CoA <=> (S)-Hydroxydecanoyl-CoA. Reaction R04744.
(15) (S)-Hydroxydecanoyl-CoA <=> 3-Oxodecanoyl-CoA. (S)-Hydroxydecanoyl-CoA + NAD+ <=> 3-Oxodecanoyl-CoA + NADH + H+ (R04743, EC 1.1.1.35). Catalysed by 3-hydroxyacyl-CoA dehydrogenase: ESZ53_06415.
(16) 3-Oxodecanoyl-CoA <=> Octanoyl-CoA + Acetyl-CoA. Octanoyl-CoA + Acetyl-CoA <=> CoA + 3-Oxodecanoyl-CoA (R03778, EC 2.3.1.16). Catalysed by acetyl-CoA acyltransferase: ESZ53_03195, ESZ53_12790.
(17) Octanoyl-CoA => trans-Oct-2-enoyl-CoA. Octanoyl-CoA + FAD <=> trans-Oct-2-enoyl-CoA + FADH2 (R03777, EC 1.3.3.6). Catalysed by acyl-CoA oxidase: ESZ53_07945.
(18) trans-Oct-2-enoyl-CoA <=> (S)-3-Hydroxyoctanoyl-CoA. Reaction R04746.
(19) (S)-3-Hydroxyoctanoyl-CoA <=> 3-Oxooctanoyl-CoA. (S)-3-Hydroxyoctanoyl-CoA + NAD+ <=> 3-Oxooctanoyl-CoA + NADH + H+ (R04745, EC 1.1.1.35). Catalysed by 3-hydroxyacyl-CoA dehydrogenase: ESZ53_06415.
(20) 3-Oxooctanoyl-CoA <=> Hexanoyl-CoA + Acetyl-CoA. Hexanoyl-CoA + Acetyl-CoA <=> CoA + 3-Oxooctanoyl-CoA (R04747, EC 2.3.1.16). Catalysed by acetyl-CoA acyltransferase: ESZ53_03195, ESZ53_12790.
(21) Hexanoyl-CoA => trans-Hex-2-enoyl-CoA. Hexanoyl-CoA + FAD <=> trans-Hex-2-enoyl-CoA + FADH2 (R04751, EC 1.3.3.6). Catalysed by acyl-CoA oxidase: ESZ53_07945.
(22) trans-Hex-2-enoyl-CoA <=> (S)-Hydroxyhexanoyl-CoA. Reaction R04749.
(23) (S)-Hydroxyhexanoyl-CoA <=> 3-Oxohexanoyl-CoA. (S)-Hydroxyhexanoyl-CoA + NAD+ <=> 3-Oxohexanoyl-CoA + NADH + H+ (R04748, EC 1.1.1.35). Catalysed by 3-hydroxyacyl-CoA dehydrogenase: ESZ53_06415.
(24) 3-Oxohexanoyl-CoA <=> Butanoyl-CoA + Acetyl-CoA. Acetyl-CoA + Butanoyl-CoA <=> CoA + 3-Oxohexanoyl-CoA (R01177, EC 2.3.1.16, 2.3.1.9). Catalysed by acetyl-CoA C-acetyltransferase: ESZ53_00660; acetyl-CoA acyltransferase: ESZ53_03195, ESZ53_12790.
(25) Butanoyl-CoA <=> Crotonoyl-CoA. Butanoyl-CoA + FAD <=> FADH2 + Crotonoyl-CoA (R01175, EC 1.3.3.6). Catalysed by acyl-CoA oxidase: ESZ53_07945.
(26) Crotonoyl-CoA <=> (S)-3-Hydroxybutanoyl-CoA. Reaction R03026.
(27) (S)-3-Hydroxybutanoyl-CoA <=> Acetoacetyl-CoA. (S)-3-Hydroxybutanoyl-CoA + NAD+ <=> Acetoacetyl-CoA + NADH + H+ (R01975, EC 1.1.1.35). Catalysed by 3-hydroxyacyl-CoA dehydrogenase: ESZ53_06415.
(28) Acetoacetyl-CoA <=> Acetyl-CoA. 2 Acetyl-CoA <=> CoA + Acetoacetyl-CoA (R00238, EC 2.3.1.16, 2.3.1.9). Catalysed by acetyl-CoA C-acetyltransferase: ESZ53_00660; acetyl-CoA acyltransferase: ESZ53_03195, ESZ53_12790.

[Fatty acid biosynthesis, initiation (module M00082, partly present)]
(1) Acetyl-CoA => Malonyl-CoA. ATP + Acetyl-CoA + HCO3- <=> ADP + Orthophosphate + Malonyl-CoA (R00742, EC 6.4.1.2). Catalysed by acetyl-CoA/propionyl-CoA/long-chain acyl-CoA carboxylase, biotin carboxylase, biotin carboxyl carrier protein: ESZ53_05920.
(2) Malonyl-CoA => Malonyl-[acyl-carrier protein]. Malonyl-CoA + Acyl-carrier protein <=> CoA + Malonyl-[acyl-carrier protein] (R01626, EC 2.3.1.39). Catalysed by [acyl-carrier-protein] S-malonyltransferase: ESZ53_03400.
(3) From the substrate of step 1: Acetyl-CoA => Acetyl-[acyl-carrier protein]. Reaction R01624.
(4) Acetyl-[acyl-carrier protein] + Malonyl-[acyl-carrier protein] => Acetoacetyl-[acp]. Acetyl-[acyl-carrier protein] + Malonyl-[acyl-carrier protein] <=> Acetoacetyl-[acp] + CO2 + Acyl-carrier protein (R04355, EC 2.3.1.179). Catalysed by 3-oxoacyl-[acyl-carrier-protein] synthase II: ESZ53_03415.
Alternative to steps 3-4: Acetyl-CoA + Malonyl-[acyl-carrier protein] => Acetoacetyl-[acp]. Acetyl-CoA + Malonyl-[acyl-carrier protein] <=> Acetoacetyl-[acp] + CoA + CO2 (R10707, EC 2.3.1.180). Catalysed by 3-oxoacyl-[acyl-carrier-protein] synthase III: ESZ53_03405.

[Further reactions]
Acetoacetyl-[acp] => (3R)-3-Hydroxybutanoyl-[acyl-carrier protein]. (3R)-3-Hydroxybutanoyl-[acyl-carrier protein] + NADP+ <=> Acetoacetyl-[acp] + NADPH + H+ (R04533, EC 1.1.1.100). Catalysed by 3-oxoacyl-[acyl-carrier protein] reductase: ESZ53_02610, ESZ53_05800, ESZ53_09765, ESZ53_10305, ESZ53_11965.
Butyryl-[acp] + Malonyl-[acyl-carrier protein] => 3-Oxohexanoyl-[acp]. Butyryl-[acp] + Malonyl-[acyl-carrier protein] <=> 3-Oxohexanoyl-[acp] + CO2 + Acyl-carrier protein (R04952, EC 2.3.1.179). Catalysed by 3-oxoacyl-[acyl-carrier-protein] synthase II: ESZ53_03415.
3-Oxohexanoyl-[acp] => (3R)-3-Hydroxyhexanoyl-[acyl-carrier protein]. (3R)-3-Hydroxyhexanoyl-[acyl-carrier protein] + NADP+ <=> 3-Oxohexanoyl-[acp] + NADPH + H+ (R04953, EC 1.1.1.100). Catalysed by 3-oxoacyl-[acyl-carrier protein] reductase: ESZ53_02610, ESZ53_05800, ESZ53_09765, ESZ53_10305, ESZ53_11965.
Hexanoyl-[acp] + Malonyl-[acyl-carrier protein] => 3-Oxooctanoyl-[acp]. Hexanoyl-[acp] + Malonyl-[acyl-carrier protein] <=> 3-Oxooctanoyl-[acp] + CO2 + Acyl-carrier protein (R04957, EC 2.3.1.179). Catalysed by 3-oxoacyl-[acyl-carrier-protein] synthase II: ESZ53_03415.
3-Oxooctanoyl-[acp] => (3R)-3-Hydroxyoctanoyl-[acyl-carrier protein]. (3R)-3-Hydroxyoctanoyl-[acyl-carrier protein] + NADP+ <=> 3-Oxooctanoyl-[acp] + NADPH + H+ (R04536, EC 1.1.1.100). Catalysed by 3-oxoacyl-[acyl-carrier protein] reductase: ESZ53_02610, ESZ53_05800, ESZ53_09765, ESZ53_10305, ESZ53_11965.
Octanoyl-[acp] + Malonyl-[acyl-carrier protein] => 3-Oxodecanoyl-[acp]. Octanoyl-[acp] + Malonyl-[acyl-carrier protein] <=> 3-Oxodecanoyl-[acp] + CO2 + Acyl-carrier protein (R04960, EC 2.3.1.179). Catalysed by 3-oxoacyl-[acyl-carrier-protein] synthase II: ESZ53_03415.
3-Oxodecanoyl-[acp] => (3R)-3-Hydroxydecanoyl-[acyl-carrier protein]. (3R)-3-Hydroxydecanoyl-[acyl-carrier protein] + NADP+ <=> 3-Oxodecanoyl-[acp] + NADPH (R04534, EC 1.1.1.100). Catalysed by 3-oxoacyl-[acyl-carrier protein] reductase: ESZ53_02610, ESZ53_05800, ESZ53_09765, ESZ53_10305, ESZ53_11965.
Decanoyl-[acp] + Malonyl-[acyl-carrier protein] => 3-Oxododecanoyl-[acp]. Decanoyl-[acp] + Malonyl-[acyl-carrier protein] <=> 3-Oxododecanoyl-[acp] + CO2 + Acyl-carrier protein (R04963, EC 2.3.1.179). Catalysed by 3-oxoacyl-[acyl-carrier-protein] synthase II: ESZ53_03415.
3-Oxododecanoyl-[acp] => (3R)-3-Hydroxydodecanoyl-[acyl-carrier protein]. (3R)-3-Hydroxydodecanoyl-[acyl-carrier protein] + NADP+ <=> 3-Oxododecanoyl-[acp] + NADPH + H+ (R04964, EC 1.1.1.100). Catalysed by 3-oxoacyl-[acyl-carrier protein] reductase: ESZ53_02610, ESZ53_05800, ESZ53_09765, ESZ53_10305, ESZ53_11965.
Dodecanoyl-[acyl-carrier protein] + Malonyl-[acyl-carrier protein] => 3-Oxotetradecanoyl-[acp]. Dodecanoyl-[acyl-carrier protein] + Malonyl-[acyl-carrier protein] <=> 3-Oxotetradecanoyl-[acp] + CO2 + Acyl-carrier protein (R04726, EC 2.3.1.179). Catalysed by 3-oxoacyl-[acyl-carrier-protein] synthase II: ESZ53_03415.
3-Oxotetradecanoyl-[acp] => (3R)-3-Hydroxytetradecanoyl-[acyl-carrier protein]. (3R)-3-Hydroxytetradecanoyl-[acyl-carrier protein] + NADP+ <=> 3-Oxotetradecanoyl-[acp] + NADPH + H+ (R04566, EC 1.1.1.100). Catalysed by 3-oxoacyl-[acyl-carrier protein] reductase: ESZ53_02610, ESZ53_05800, ESZ53_09765, ESZ53_10305, ESZ53_11965.
Tetradecanoyl-[acp] + Malonyl-[acyl-carrier protein] => 3-Oxohexadecanoyl-[acp]. Tetradecanoyl-[acp] + Malonyl-[acyl-carrier protein] <=> 3-Oxohexadecanoyl-[acp] + CO2 + Acyl-carrier protein (R04968, EC 2.3.1.179). Catalysed by 3-oxoacyl-[acyl-carrier-protein] synthase II: ESZ53_03415.
3-Oxohexadecanoyl-[acp] => (3R)-3-Hydroxypalmitoyl-[acyl-carrier protein]. (3R)-3-Hydroxypalmitoyl-[acyl-carrier protein] + NADP+ <=> 3-Oxohexadecanoyl-[acp] + NADPH + H+ (R04543, EC 1.1.1.100). Catalysed by 3-oxoacyl-[acyl-carrier protein] reductase: ESZ53_02610, ESZ53_05800, ESZ53_09765, ESZ53_10305, ESZ53_11965.
(6Z,9Z,12Z,15Z,18Z,21Z)-Tetracosahexaenoyl-CoA => (2E,6Z,9Z,12Z,15Z,18Z,21Z)-Tetracosaheptaenoyl-CoA. (6Z,9Z,12Z,15Z,18Z,21Z)-Tetracosahexaenoyl-CoA + Oxygen <=> (2E,6Z,9Z,12Z,15Z,18Z,21Z)-Tetracosaheptaenoyl-CoA + Hydrogen peroxide (R07934, EC 1.3.3.6). Catalysed by acyl-CoA oxidase: ESZ53_07945.
(6Z,9Z,12Z,15Z,18Z)-Tetracosapentaenoyl-CoA => (2E,6Z,9Z,12Z,15Z,18Z)-Tetracosahexaenoyl-CoA. (6Z,9Z,12Z,15Z,18Z)-Tetracosapentaenoyl-CoA + Oxygen <=> (2E,6Z,9Z,12Z,15Z,18Z)-Tetracosahexaenoyl-CoA + Hydrogen peroxide (R07950, EC 1.3.3.6). Catalysed by acyl-CoA oxidase: ESZ53_07945.
Hexadecanoic acid => Palmitoyl-CoA. ATP + Hexadecanoic acid + CoA <=> AMP + Palmitoyl-CoA + Diphosphate (R01280, EC 6.2.1.3). Catalysed by long-chain-fatty-acid---CoA ligase: ESZ53_01955, ESZ53_13060.
Hexadecanoyl-[acp] => 3-Oxostearoyl-[acp]. Hexadecanoyl-[acp] + Malonyl-[acyl-carrier protein] <=> 3-Oxostearoyl-[acp] + Acyl-carrier protein + CO2 (R07762, EC 2.3.1.179). Catalysed by 3-oxoacyl-[acyl-carrier-protein] synthase II: ESZ53_03415.
3-Oxostearoyl-[acp] => (3R)-3-Hydroxyoctadecanoyl-[acyl-carrier protein]. 3-Oxostearoyl-[acp] + NADPH + H+ <=> (3R)-3-Hydroxyoctadecanoyl-[acyl-carrier protein] + NADP+ (R07763, EC 1.1.1.100). Catalysed by 3-oxoacyl-[acyl-carrier protein] reductase: ESZ53_02610, ESZ53_05800, ESZ53_09765, ESZ53_10305, ESZ53_11965.

[Modules complete in this genome]
beta-Oxidation, acyl-CoA synthesis (M00086)
